Micrococcus_SEED_model (itsamit/GCM): Citrate cycle (TCA cycle)
Organism: Micrococcus luteus
11 reactions and 10 genes.
The model file names no subsystems; reactions are grouped by the subsystem or pathway that their identifiers have in BiGG, VMH, KEGG or MetaCyc, so a group may be only a fragment of its pathway.

1. (S)-malate:NAD+ oxidoreductase (rxn00248_c0), EC 1.1.1.299, 1.1.1.37
   NAD + L-Malate ⇌ NADH + Oxaloacetate + H+  (cytosol_0)
   Genes: fig|6666666.1000594.peg.775 or fig|6666666.1000594.peg.775

2. acetyl CoA oxaloacetate C acetyltransferase thioester hydrolysing (rxn00256_c0), EC 2.3.3.1, 2.3.3.16, 2.3.3.3
   H2O + Acetyl-CoA + Oxaloacetate → CoA + H+ + Citrate  (cytosol_0)
   Genes: fig|6666666.1000594.peg.1732 or fig|6666666.1000594.peg.2054

3. citrate hydro lyase cis aconitate forming (rxn00974_c0), EC 4.2.1.3, 4.2.1.4
   Citrate ⇌ H2O + cis-Aconitate  (cytosol_0)
   Genes: fig|6666666.1000594.peg.1978 and fig|6666666.1000594.peg.1978

4. isocitrate hydro lyase cis aconitate forming (rxn01388_c0), EC 4.2.1.3
   Isocitrate ⇌ H2O + cis-Aconitate  (cytosol_0)
   Genes: fig|6666666.1000594.peg.1978 and fig|6666666.1000594.peg.1978

5. Succinate:CoA ligase (ADP-forming) (rxn00285_c0), EC 6.2.1.5
   ATP + CoA + Succinate ⇌ ADP + Phosphate + Succinyl-CoA  (cytosol_0)
   Genes: fig|6666666.1000594.peg.448 and fig|6666666.1000594.peg.449

6. succinyl-CoA:enzyme N6-(dihydrolipoyl)lysine S-succinyltransferase (rxn01872_c0), EC 2.3.1.61
   Succinyl-CoA + Dihydrolipoamide ⇌ CoA + S-Succinyldihydrolipoamide  (cytosol_0)
   Genes: fig|6666666.1000594.peg.99

7. 3-Carboxy-1-hydroxypropyl-ThPP:lipoamde (rxn02376_c0), EC 1.2.4.2
   Lipoamide + 3-Carboxy-1-hydroxypropyl-ThPP ⇌ TPP + S-Succinyldihydrolipoamide  (cytosol_0)
   Genes: fig|6666666.1000594.peg.99 or fig|6666666.1000594.peg.592

8. 2-Oxoglutarate:Thiamin diphosphate 2-oxidoreductase(decarboxylating (rxn00441_c0), EC 1.2.4.2
   2-Oxoglutarate + TPP + H+ → CO2 + 3-Carboxy-1-hydroxypropyl-ThPP  (cytosol_0)
   Genes: fig|6666666.1000594.peg.99 or fig|6666666.1000594.peg.592

9. S malate hydro lyase fumarate forming (rxn00799_c0), EC 4.2.1.2
   L-Malate ⇌ H2O + Fumarate  (cytosol_0)
   Genes: fig|6666666.1000594.peg.359

10. Isocitrate:NADP+ oxidoreductase (decarboxylating) (rxn01387_c0), EC 1.1.1.42
   NADP + Isocitrate ⇌ NADPH + H+ + Oxalosuccinate  (cytosol_0)
   Genes: fig|6666666.1000594.peg.422

11. oxalosuccinate carboxy lyase 2 oxoglutarate forming (rxn00199_c0), EC 1.1.1.42, 4.1.1.-
   H+ + Oxalosuccinate → CO2 + 2-Oxoglutarate  (cytosol_0)
   Genes: fig|6666666.1000594.peg.422

Genes: fig|6666666.1000594.peg.422, fig|6666666.1000594.peg.99, fig|6666666.1000594.peg.592, fig|6666666.1000594.peg.775, fig|6666666.1000594.peg.448, fig|6666666.1000594.peg.449, fig|6666666.1000594.peg.359, fig|6666666.1000594.peg.1978, fig|6666666.1000594.peg.1732, fig|6666666.1000594.peg.2054